A KEGG organism pathway
Organism: Sphingobium sp. RAC03 (Prokaryotes > Bacteria > Alphaproteobacteria > Sphingobium)
Projected from a reference pathway through KEGG orthologs, so not all of it need apply to this organism.

Reactions
* Digalactosylceramide => Galactosylceramide. Digalactosylceramide + H2O <=> Galactosylceramide + D-Galactose (R04019, EC 3.2.1.22). Catalysed by alpha-galactosidase: BSY17_1069, BSY17_3561.
* Lactosylceramide => Glucosylceramide. Lactosylceramide + H2O <=> Glucosylceramide + D-Galactose (R03355, EC 3.2.1.23). Catalysed by beta-galactosidase: BSY17_3589, BSY17_3872, BSY17_3881.
* alpha-D-Galactosyl-(1->4)-beta-D-galactosyl-(1->4)-beta-D-glucosyl-(1<->1)-ceramide => Lactosylceramide. alpha-D-Galactosyl-(1->4)-beta-D-galactosyl-(1->4)-beta-D-glucosyl-(1<->1)-ceramide + H2O <=> D-Galactose + Lactosylceramide (R03618, EC 3.2.1.22). Catalysed by alpha-galactosidase: BSY17_1069, BSY17_3561.

Name of this pathway: Sphingolipid metabolism - Sphingobium sp. RAC03
KEGG pathway sphr00600
Class: Metabolism > Lipid metabolism
